Ecoli_WT_Glc_fromJson (lasillje/MSC-Thermo): Cysteine Metabolism
Organism: an organism or community that the file does not name
7 reactions.
The model file names no subsystems; reactions are grouped by the subsystem or pathway that their identifiers have in BiGG, VMH, KEGG or MetaCyc, so a group may be only a fragment of its pathway.

- ATP C10H12N5O13P3 + GTP C10H12N5O14P3 + H2O + Sulfate <=> Adenosine 5'-phosphosulfate + GDP C10H12N5O11P2 + Phosphate + Diphosphate + 0.88946 H+ in the cytosol. Sulfate adenyltransferase (EC 2.7.7.4), no gene assigned.
- Adenosine 5'-phosphosulfate + ATP C10H12N5O13P3 <=> ADP C10H12N5O10P2 + 3'-Phosphoadenylyl sulfate + H+ in the cytosol. Adenylyl-sulfate kinase (EC 2.7.1.25), no gene assigned.
- 3'-Phosphoadenylyl sulfate + Reduced thioredoxin <=> Adenosine 3',5'-bisphosphate + Sulfite + Oxidized thioredoxin + 2.43719 H+ in the cytosol. Phosphoadenylyl-sulfate reductase (thioredoxin) (EC 1.8.4.8), no gene assigned.
- H2O + Adenosine 3',5'-bisphosphate <=> AMP C10H12N5O7P + Phosphate in the cytosol. 3',5'-bisphosphate nucleotidase (EC 3.1.3.7, 3.1.3.97), no gene assigned.
- 3 H2O + Hydrogen sulfide + 3 NADP+ <=> 3 NADPH + Sulfite + 4 H+ in the cytosol. Sulfite reductase (NADPH2) (EC 1.8.1.2), no gene assigned.
- Acetyl-CoA + ser-L <=> O-Acetyl-L-serine + CoA + 0.127407 H+ in the cytosol. Serine O-acetyltransferase (EC 2.3.1.30), no gene assigned.
- O-Acetyl-L-serine + Hydrogen sulfide + 0.161354 H+ <=> Acetate + cys-L in the cytosol. Cysteine synthase (EC 2.5.1.47, 2.5.1.65), no gene assigned.